Ubiquinone and other terpenoid-quinone biosynthesis in Lactiplantibacillus plantarum WCFS1
Subsystem of model_Lplantarum (BioSystemsUM/merlinv4_paper), a genome-scale metabolic model of Lactiplantibacillus plantarum WCFS1. It holds 5 reactions and 7 genes.

reaction | equation | compartment | EC | gene rule | PMID
R00734__in: L-Tyrosine + 2-Oxoglutarate <=> 3-(4-Hydroxyphenyl)pyruvate + L-Glutamate | L-Tyrosine + 2-Oxoglutarate <=> L-Glutamate + 3-(4-Hydroxyphenyl)pyruvate | inside | 2.6.1.5, 2.6.1.1, 2.6.1.9, 2.6.1.57 | lp_1739 or lp_2551 or lp_3207 | -
R03816__in: Phylloquinone + NADH + H+ <=> Phylloquinol + NAD+ | H+ + Phylloquinone + NADH <=> NAD+ + Phylloquinol | inside | 1.6.5.2 | lp_3034 or lp_0244 or lp_3236 | -
R02964__in: Menaquinone + H+ + NADH <=> Menaquinol + NAD+ | Menaquinone + H+ + NADH <=> NAD+ + Menaquinol | inside | 1.6.5.2 | lp_3236 or lp_0244 or lp_3034 | -
R09736__in: Demethylmenaquinol + S-Adenosyl-L-methionine <=> Menaquinol + S-Adenosyl-L-homocysteine | S-Adenosyl-L-methionine + Demethylmenaquinol <=> Menaquinol + S-Adenosyl-L-homocysteine | inside | 2.1.1.163 | lp_3431 | -
R05455__in: 2-Succinylbenzoyl-CoA <=> Spirodilactone + CoA | 2-Succinylbenzoyl-CoA <=> Spirodilactone + CoA | inside | - | - | -